MetaCyc:5-aminoimidazole ribonucleotide biosynthesis I in Arabidopsis thaliana
Subsystem of Model Exported from COBRA Toolbox (emilpaulitz/PCM), a genome-scale metabolic model of Arabidopsis thaliana. It holds 4 reactions.

1. PRAM_GAR lygase (PRAGL_h), EC 6.3.4.13
   Adenosine 5-triphosphate + Glycine + 5-phospho-beta-D-ribosylaminium -> Adenosine 5-diphosphate + Orthophosphate + H+, proton + 5-phosphoribosylglycineamide  (chloroplast)

2. 5-phosphoribosylamine:diphosphate phospho-alpha-D-ribosyltransferase (glutamate-amidating) (R01072), EC 2.4.2.14
   Diphosphate, Pyrophosphate + Glutamate + 5-phospho-beta-D-ribosylaminium <-> H2O, water + Glutamine + 5-Phosphoribosyl 1-pyrophosphate  (chloroplast)

3. FGAM_L-glutamate amido-ligase (FGAMAL_h), EC 6.3.5.3
   H2O, water + Adenosine 5-triphosphate + Glutamine + 5-phosphoribosyl-formylglycinamide -> Adenosine 5-diphosphate + Orthophosphate + Glutamate + H+, proton + 5-phosphoribosyl-N-formyl glycineamidine  (chloroplast)

4. 2-Formamido-5-phospo-ribosyl acetamide cyclo-ligase (FPAL_h), EC 6.3.3.1
   Adenosine 5-triphosphate + 5-phosphoribosyl-N-formyl glycineamidine -> Adenosine 5-diphosphate + Orthophosphate + H+, proton + 5-Aminoimidazole ribonucleotide  (chloroplast)